A KEGG organism pathway
Organism: Chlamydia trachomatis RC-F/69 (Prokaryotes > Bacteria > Chlamydiota > Chlamydia)
The steps and any description are KEGG's general ones. This genome's genes are matched to them by orthology.

[Reaction sequence 1 (genes listed for only part of it)]
1. Malonyl-[acyl-carrier protein] => Malonyl-[acp] methyl ester. Reaction R09543. No gene is listed for this step.
2. Malonyl-[acp] methyl ester => 3-Ketoglutaryl-[acp] methyl ester. Malonyl-[acp] methyl ester + Malonyl-[acyl-carrier protein] <=> 3-Ketoglutaryl-[acp] methyl ester + CO2 + Acyl-carrier protein (R10115, EC 2.3.1.179). Catalysed by 3-oxoacyl-[acyl-carrier-protein] synthase II: CTRC69_04110.
3. 3-Ketoglutaryl-[acp] methyl ester => 3-Hydroxyglutaryl-[acp] methyl ester. 3-Ketoglutaryl-[acp] methyl ester + NADPH + H+ <=> 3-Hydroxyglutaryl-[acp] methyl ester + NADP+ (R10116, EC 1.1.1.100). Catalysed by 3-oxoacyl-[acyl-carrier protein] reductase: fabG (CTRC69_01240).
4. 3-Hydroxyglutaryl-[acp] methyl ester => Enoylglutaryl-[acp] methyl ester. 3-Hydroxyglutaryl-[acp] methyl ester <=> Enoylglutaryl-[acp] methyl ester + H2O (R10117, EC 4.2.1.59). Catalysed by 3-hydroxyacyl-[acyl-carrier-protein] dehydratase: fabZ (CTRC69_02830).
5. Enoylglutaryl-[acp] methyl ester => Glutaryl-[acp] methyl ester. Enoylglutaryl-[acp] methyl ester + NADPH + H+ <=> Glutaryl-[acp] methyl ester + NADP+ (R10118, EC 1.3.1.10). Catalysed by enoyl-[acyl-carrier protein] reductase I: CTRC69_00540.
6. Glutaryl-[acp] methyl ester => 3-Ketopimeloyl-[acp] methyl ester. Glutaryl-[acp] methyl ester + Malonyl-[acyl-carrier protein] <=> 3-Ketopimeloyl-[acp] methyl ester + CO2 + Acyl-carrier protein (R10119, EC 2.3.1.179). Catalysed by 3-oxoacyl-[acyl-carrier-protein] synthase II: CTRC69_04110.
7. 3-Ketopimeloyl-[acp] methyl ester => 3-Hydroxypimeloyl-[acp] methyl ester. 3-Ketopimeloyl-[acp] methyl ester + NADPH + H+ <=> 3-Hydroxypimeloyl-[acp] methyl ester + NADP+ (R10120, EC 1.1.1.100). Catalysed by 3-oxoacyl-[acyl-carrier protein] reductase: fabG.
8. 3-Hydroxypimeloyl-[acp] methyl ester => Enoylpimeloyl-[acp] methyl ester. 3-Hydroxypimeloyl-[acp] methyl ester <=> Enoylpimeloyl-[acp] methyl ester + H2O (R10121, EC 4.2.1.59). Catalysed by 3-hydroxyacyl-[acyl-carrier-protein] dehydratase: fabZ.
9. Enoylpimeloyl-[acp] methyl ester => Pimeloyl-[acyl-carrier protein] methyl ester. Enoylpimeloyl-[acp] methyl ester + NADPH + H+ <=> Pimeloyl-[acyl-carrier protein] methyl ester + NADP+ (R10122, EC 1.3.1.10). Catalysed by enoyl-[acyl-carrier protein] reductase I: CTRC69_00540.
10. Pimeloyl-[acyl-carrier protein] methyl ester => Pimeloyl-[acyl-carrier protein]. Reaction R09725. No gene is listed for this step.

[Further reactions]
* Pimeloyl-[acyl-carrier protein] => 8-Amino-7-oxononanoate. Pimeloyl-[acyl-carrier protein] + L-Alanine <=> 8-Amino-7-oxononanoate + Acyl-carrier protein + CO2 (R10124, EC 2.3.1.47). Catalysed by 8-amino-7-oxononanoate synthase: CTRC69_04145.
* Pimeloyl-CoA => 8-Amino-7-oxononanoate. Pimeloyl-CoA + L-Alanine <=> 8-Amino-7-oxononanoate + CoA + CO2 (R03210, EC 2.3.1.47). Catalysed by 8-amino-7-oxononanoate synthase: CTRC69_04145.
* Biotin => Biotinyl-5'-AMP. ATP + Biotin <=> Diphosphate + Biotinyl-5'-AMP (R01074, EC 6.3.4.15). Catalysed by BirA family transcriptional regulator, biotin operon repressor / biotin---[acetyl-CoA-carboxylase] ligase: CTRC69_03870.
* Biotinyl-5'-AMP => Holo-[carboxylase]. Biotinyl-5'-AMP + Apo-[carboxylase] <=> AMP + Holo-[carboxylase] (R05145, EC 6.3.4.15). Catalysed by BirA family transcriptional regulator, biotin operon repressor / biotin---[acetyl-CoA-carboxylase] ligase: CTRC69_03870.

This pathway is Biotin metabolism - Chlamydia trachomatis RC-F/69.
KEGG pathway ctcf00780
Class: Metabolism > Metabolism of cofactors and vitamins
